# Cardiolipin Biosynthesis CL(13:0/i-20:0/i-24:0/i-24:0) (SMP0273103)

Organism: Mus musculus
Category: Metabolite Pathway / Metabolic

## Summary
Cardiolipin (CL) is an important component of the inner mitochondrial membrane where it constitutes about 20% of the total lipid composition. It is essential for the optimal function of numerous enzymes that are involved in mitochondrial energy metabolism (Wikipedia). Cardiolipin biosynthesis occurs mainly in the mitochondria, but there also exists an alternative synthesis route for CDP-diacylglycerol that takes place in the endoplasmic reticulum. This second route may supplement this pathway. All membrane-localized enzymes are coloured dark green in the image. First, dihydroxyacetone phosphate (or glycerone phosphate) from glycolysis is used by the cytosolic enzyme glycerol-3-phosphate dehydrogenase [NAD(+)] to synthesize sn-glycerol 3-phosphate. Second, the mitochondrial outer membrane enzyme glycerol-3-phosphate acyltransferase esterifies an acyl-group to the sn-1 position of sn-glycerol 3-phosphate to form 1-acyl-sn-glycerol 3-phosphate (lysophosphatidic acid or LPA). Third, the enzyme 1-acyl-sn-glycerol-3-phosphate acyltransferase converts LPA into phosphatidic acid (PA or 1,2-diacyl-sn-glycerol 3-phosphate) by esterifying an acyl-group to the sn-2 position of the glycerol backbone. PA is then transferred to the inner mitochondrial membrane to continue cardiolipin synthesis. Fourth, magnesium-dependent phosphatidate cytidylyltransferase catalyzes the conversion of PA into CDP-diacylglycerol. Fifth, CDP-diacylglycerol--glycerol-3-phosphate 3-phosphatidyltransferase synthesizes phosphatidylglycerophosphate (PGP). Sixth, phosphatidylglycerophosphatase and protein-tyrosine phosphatase dephosphorylates PGP to form phosphatidylglycerol (PG). Last, cardiolipin synthase catalyzes the synthesis of cardiolipin by transferring a phosphatidyl group from a second CDP-diacylglycerol to PG. It requires a divalent metal cation cofactor.

## Reactions among these elements
1. Dihydroxyacetone phosphate + NADH => Glycerol 3-phosphate + NAD; catalysed by Glycerol-3-phosphate dehydrogenase [NAD(+)], cytoplasmic (Gpd1)

## Proteins
Glycerol-3-phosphate dehydrogenase [NAD(+)], cytoplasmic (Gpd1, P13707); Glycerol-3-phosphate dehydrogenase [NAD(+)], cytoplasmic (Gpd1, Q5DTS5); 1-Acyl-sn-glycerol-3-phosphate acyltransferase epsilon (Agpat5, Q9D1E8); 1-acyl-sn-glycerol-3-phosphate acyltransferase epsilon (Agpat5, Q8CGN6); Phosphatidate cytidylyltransferase 2 (Cds2, Q99L43); Phosphatidate cytidylyltransferase 2 (Cds2, Q6NSU1); CDP-diacylglycerol--glycerol-3-phosphate 3-phosphatidyltransferase, mitochondrial (Pgs1, Q8BHF7); CDP-diacylglycerol--glycerol-3-phosphate 3-phosphatidyltransferase, mitochondrial (Pgs1, Q8R4R7); Phosphatidylglycerophosphatase and protein-tyrosine phosphatase 1 (Ptpmt1, Q66GT5); Phosphatidylglycerophosphatase and protein-tyrosine phosphatase 1 (Ptpmt1, Q9D622); Glycerol-3-phosphate acyltransferase; Cardiolipin synthase

## Genes in the diagram
Gpam, Crls1

## Metabolites
CDP-DG(i-24:0/i-24:0); Coenzyme A; Cytidine monophosphate; Cytidine triphosphate; Dihydroxyacetone phosphate; Glycerol 3-phosphate; Hydrogen Ion; Isoeicosanoyl-CoA; NAD; NADH; PG(16:0/16:0); Phosphate; Pyrophosphate; Tridecanoyl-CoA; Water

## References
PMID 3027100, PMID 3755721, PMID 3015943, PMID 1721057, PMID 16682971, PMID 16141072